AGORA 1.03 Clostridium hathewayi DSM 13479: Lysine metabolism
Organism: Clostridium hathewayi DSM 13479
7 reactions and 7 genes.

1. Lysine biosynthesis AAA pathway 2/AcetylCoA to Lysine
   N2-Acetyl-L-aminoadipyl-delta-phosphate + NADPH => N2-Acetyl-L-aminoadipate semialdehyde + NADP+ + phosphate  (cytosol)
   Genes: g.26553.CDS.4027

2. N-acetyl-L,L-diaminopimelate deacetylase, EC 3.5.1.47
   H2O + N6-Acetyl-LL-2,6-diaminoheptanedioate <=> LL-2,6-Diaminoheptanedioate + acetate  (cytosol)
   Genes: g.26553.CDS.3579

3. L,L-diaminopimelate aminotransferase
   LL-2,6-Diaminoheptanedioate + 2-Oxoglutarate <=> L-glutamate(1-) + H2O + H+ + 2,3,4,5-Tetrahydrodipicolinate  (cytosol)
   Genes: g.26553.CDS.2151

4. diaminopimelate epimerase, EC 5.1.1.7
   LL-2,6-Diaminoheptanedioate <=> meso-2,6-Diaminoheptanedioate  (cytosol)
   Genes: g.26553.CDS.2800 or g.26553.CDS.2278

5. diaminopimelate decarboxylase, EC 4.1.1.20
   meso-2,6-Diaminoheptanedioate + H+ => CO2 + L-lysinium(1+)  (cytosol)
   Genes: g.26553.CDS.510

6. lysine decarboxylase, EC 4.1.1.18
   H+ + L-lysinium(1+) => 1,5-Diaminopentane + CO2  (cytosol)
   Genes: g.26553.CDS.1384

7. L-2-Amino-6-oxopimelate conversion to 2,3,4,5-Tetrahydrodipicolinate (spontaneous)
   L-2-Amino-6-oxopimelate => H2O + H+ + 2,3,4,5-Tetrahydrodipicolinate  (cytosol)
   Genes: unknown gene